GCA_000020225.1 (dienerlab/2026_strain_course): pyrimidine deoxyribonucleotides de novo biosynthesis I
Organism: an organism or community that the file does not name
23 reactions and 5 genes.

reaction | equation | compartment | EC | gene rule | PMID
rxn00062_c0: ATP phosphohydrolase (protein-secreting) | H2O + ATP -> Phosphate + H+ + ADP | cytosol | 7.1.2.2 | CP001071_1_511 | -
rxn00076_c0: NAD+ phosphohydrolase | H2O + NAD -> 2 H+ + AMP + Nicotinamide ribonucleotide | cytosol | 3.6.1.23, 3.6.1.9 | CP001071_1_576 or CP001071_1_591 | -
rxn00108_c0: ATP:5-hydroxymethyldeoxycytidylate phosphotransferase | ADP + 2'-Deoxy-5-hydroxymethylcytidine-5'-diphosphate <-> H+ + ATP + 5-Hydroxymethyldeoxycytidylate | cytosol | 2.7.4.12, 2.7.4.13, 2.7.4.9 | CP001071_1_1895 | -
rxn00121_c0: FAD nucleotidohydrolase | H2O + FAD -> 2 H+ + AMP + FMN | cytosol | 3.6.1.23, 3.6.1.9 | CP001071_1_576 or CP001071_1_591 | -
rxn11007_c0: TMDSf | 5-10-Methylenetetrahydrofolate + dUMP + FMNH2 <-> H+ + FMN + Tetrahydrofolate + dTMP | cytosol | 2.1.1.45 | CP001071_1_2039 | -
rxn01513_c0: ATP:dTMP phosphotransferase | H+ + ATP + dTMP <-> ADP + dTDP | cytosol | 2.7.4.12, 2.7.4.13, 2.7.4.9 | CP001071_1_1895 | -
rxn00212_c0: UDP-glucose glucophosphohydrolase | H2O + UDP-glucose -> 2 H+ + UMP + Glucose-1-phosphate | cytosol | 3.6.1.23, 3.6.1.9 | CP001071_1_576 or CP001071_1_591 | -
rxn00301_c0: GTP diphosphohydrolase (diphosphate-forming) | H2O + GTP -> PPi + 2 H+ + GMP | cytosol | 3.6.1.23, 3.6.1.9 | CP001071_1_576 or CP001071_1_591 | -
rxn00359_c0: 3'-phosphoadenylyl-sulfate sulfohydrolase | H2O + 3-phosphoadenylylsulfate -> 2 H+ + Adenosine 3-5-bisphosphate + Sulfate | cytosol | 3.6.1.23, 3.6.1.9 | CP001071_1_576 or CP001071_1_591 | -
rxn00463_c0: Uridine triphosphate pyrophosphohydrolase | H2O + UTP -> PPi + 2 H+ + UMP | cytosol | 3.6.1.23, 3.6.1.9 | CP001071_1_576 or CP001071_1_591 | -
rxn00514_c0: Inosine 5'-triphosphate pyrophosphohydrolase | H2O + ITP -> PPi + 2 H+ + IMP | cytosol | 3.6.1.23, 3.6.1.9 | CP001071_1_576 or CP001071_1_591 | -
rxn01351_c0: 2'-Deoxyguanosine 5'-triphosphate diphosphohydrolase | H2O + dGTP -> PPi + 2 H+ + dGMP | cytosol | 3.6.1.23, 3.6.1.9 | CP001071_1_576 or CP001071_1_591 | -
rxn01509_c0: ATP:(d)GMP phosphotransferase | H+ + ATP + dGMP <-> ADP + dGDP | cytosol | 2.7.4.12, 2.7.4.13, 2.7.4.9 | CP001071_1_1895 | -
rxn01519_c0: dUTP nucleotidohydrolase | H2O + dUTP -> PPi + 2 H+ + dUMP | cytosol | 3.6.1.23, 3.6.1.9 | CP001071_1_576 or CP001071_1_591 | -
rxn01517_c0: ATP:dUMP phosphotransferase | H+ + ATP + dUMP <-> ADP + dUDP | cytosol | 2.7.4.12, 2.7.4.13, 2.7.4.9 | CP001071_1_1895 | -
rxn01520_c0: 5,10-Methylenetetrahydrofolate:dUMP C-methyltransferase | 5-10-Methylenetetrahydrofolate + dUMP -> Dihydrofolate + dTMP | cytosol | 2.1.1.45 | CP001071_1_2039 | -
rxn01962_c0: XTP pyrophosphohydrolase | H2O + XTP -> PPi + 2 H+ + XMP | cytosol | 3.6.1.23, 3.6.1.9 | CP001071_1_576 or CP001071_1_591 | -
rxn02154_c0: Deamino-NAD+ nucleotidohydrolase | H2O + Deamido-NAD -> 2 H+ + AMP + Nicotinate ribonucleotide | cytosol | 3.6.1.23, 3.6.1.9 | CP001071_1_576 or CP001071_1_591 | -
rxn02176_c0: Dephospho-CoA nucleotidohydrolase | H2O + Dephospho-CoA -> 2 H+ + AMP + Phosphopantetheine | cytosol | 3.6.1.23, 3.6.1.9 | CP001071_1_576 or CP001071_1_591 | -
rxn02518_c0: 2'-Deoxyinosine-5'-triphosphate pyrophosphohydrolase | H2O + dITP -> PPi + 2 H+ + dIMP | cytosol | 3.6.1.23, 3.6.1.9 | CP001071_1_576 or CP001071_1_591 | -
rxn05763_c0: Dinucleotide nucleotidohydrolase | H2O + Dinucleotide -> 2 Mononucleotide | cytosol | 3.6.1.23, 3.6.1.9 | CP001071_1_576 or CP001071_1_591 | -
rxn06630_c0: ATP:deoxynucleoside-phosphate phosphotransferase | ATP + Deoxynucleoside phosphate <-> ADP + Deoxynucleoside diphosphate | cytosol | 2.7.4.12, 2.7.4.13, 2.7.4.9 | CP001071_1_1895 | -
rxn11771_c0: inosine triphosphate pyrophosphatase | H2O + 6-Thioinosine-5'-triphosphate -> PPi + H+ + 6-Thioinosine 5'-monophosphate | cytosol | 3.6.1.23, 3.6.1.9 | CP001071_1_576 or CP001071_1_591 | -